One subsystem of Path2Models BMID000000141992, a genome-scale metabolic model of Mycoplasma hyorhinis GDL-1: 1 reaction and 1 gene.
The model assigns no subsystems; reactions are grouped by the KEGG pathway of their KEGG reaction, so a group may be only a fragment of its pathway. Arrows are two-way because the pipeline did not curate directions.

1. ATP:D-glucose 6-phosphotransferase, EC 2.7.1.1, 2.7.1.2
   H(+) + beta-D-glucose 6-phosphate(2-) + ADP <-> ATP + D-glucopyranose  (intracellular)
   Genes: MYM_0174
   KEGG R00299

Subsystem: Streptomycin biosynthesis